Sphingolipid metabolism - Serratia sp. FGI94
KEGG pathway smaf00600
Organism: Serratia sp. FGI94 (Prokaryotes > Bacteria > Enterobacteria > Serratia)
Projected from a reference pathway through KEGG orthologs, so not all of it need apply to this organism.
Class: Metabolism > Lipid metabolism

[Reactions]
Digalactosylceramide => Galactosylceramide. Digalactosylceramide + H2O <=> Galactosylceramide + D-Galactose (R04019, EC 3.2.1.22). Catalysed by alpha-galactosidase: D781_0653.
Sulfatide => Galactosylceramide. Sulfatide + H2O <=> Galactosylceramide + Sulfate (R04856, EC 3.1.6.1). Catalysed by arylsulfatase: D781_0561.
Lactosylceramide => Glucosylceramide. Lactosylceramide + H2O <=> Glucosylceramide + D-Galactose (R03355, EC 3.2.1.23). Catalysed by beta-galactosidase: D781_0925.
Gangliotriaosylceramide-II3 sulfate => Lactosylceramide sulfate. Gangliotriaosylceramide-II3 sulfate + H2O <=> Lactosylceramide sulfate + N-Acetyl-D-galactosamine (R12963, EC 3.2.1.52). Catalysed by hexosaminidase: D781_0456, D781_1157.
Globoside => alpha-D-Galactosyl-(1->4)-beta-D-galactosyl-(1->4)-beta-D-glucosyl-(1<->1)-ceramide. alpha-D-Galactosyl-(1->4)-beta-D-galactosyl-(1->4)-beta-D-glucosyl-(1<->1)-ceramide + N-Acetyl-D-galactosamine <=> Globoside + H2O (R04184, EC 3.2.1.52). Catalysed by hexosaminidase: D781_0456, D781_1157.
alpha-D-Galactosyl-(1->4)-beta-D-galactosyl-(1->4)-beta-D-glucosyl-(1<->1)-ceramide => Lactosylceramide. alpha-D-Galactosyl-(1->4)-beta-D-galactosyl-(1->4)-beta-D-glucosyl-(1<->1)-ceramide + H2O <=> D-Galactose + Lactosylceramide (R03618, EC 3.2.1.22). Catalysed by alpha-galactosidase: D781_0653.
N-Acetyl-D-galactosaminyl-(N-acetylneuraminyl)-D-galactosyl-D-glucosylceramide => GM3. N-Acetyl-D-galactosaminyl-(N-acetylneuraminyl)-D-galactosyl-D-glucosylceramide + H2O <=> GM3 + N-Acetyl-D-galactosamine (R04586, EC 3.2.1.52). Catalysed by hexosaminidase: D781_0456, D781_1157.
GA2 => Lactosylceramide. GA2 + H2O <=> Lactosylceramide + N-Acetyl-D-galactosamine (R03492, EC 3.2.1.52). Catalysed by hexosaminidase: D781_0456, D781_1157.
